One subsystem of AGORA2 Corynebacterium ulcerans 809, a genome-scale metabolic model of Corynebacterium ulcerans 809, version 2.01: 11 reactions and 15 genes.

1. 2-Hydroxybutyrate:NAD+ Oxidoreductase, EC 1.1.1.27
   2-Hydroxybutyrate + NAD+ <=> 2-Oxobutanoate + H+ + NADH  (cytosol)
   Genes: g.3796.peg.1709 or g.3796.peg.1778

2. 2-Oxobutanoate formate lyase, EC 2.3.1.54
   2-Oxobutanoate + CoA => Formate + Propanoyl-CoA  (cytosol)
   Genes: g.3796.peg.1955 or g.3796.peg.1809

3. Phosphate acetyltransferase, EC 2.3.1.8
   phosphate + Propanoyl-CoA => CoA + Propanoyl phosphate  (cytosol)
   Genes: g.3796.peg.1456

4. Propionate kinase, EC 2.7.2.1
   ADP + Propanoyl phosphate <=> ATP + Propionate  (cytosol)
   Genes: g.3796.peg.1387

5. S 2 Methyl 3 oxopropanoyl CoA pyruvate carboxyltransferase
   (S)-methylmalonyl-CoA(5-) + Pyruvate <=> Oxaloacetate + Propanoyl-CoA  (cytosol)
   Genes: g.3796.peg.671

6. Malonyl CoA pyruvate carboxytransferase
   Malonyl-CoA + Pyruvate <=> Acetyl-CoA + Oxaloacetate  (cytosol)
   Genes: g.3796.peg.671

7. Acetoacetyl Coenzyme A:Acetate Coa-Transferase, EC 6.2.1.16
   Acetoacetate + ATP + CoA => Acetoacetyl-CoA + AMP + Diphosphate  (cytosol)
   Genes: (g.3796.peg.1978 or g.3796.peg.1223 or g.3796.peg.807 or g.3796.peg.1561) and unknown gene

8. 2-Methylisocitrate Dehydratase, EC 4.2.1.99
   (Z)-but-2-ene-1,2,3-tricarboxylate + H2O <=> (2S,3R)-3-hydroxybutane-1,2,3-tricarboxylate  (cytosol)
   Genes: g.3796.peg.911

9. Methylmalonyl-CoA mutase, EC 5.4.99.2
   Succinyl-CoA <=> (R)-methylmalonyl-CoA(5-)  (cytosol)
   Genes: g.3796.peg.343 or g.3796.peg.720

10. methylmalonyl-CoA epimerase, EC 5.1.99.1
   (R)-methylmalonyl-CoA(5-) <=> (S)-methylmalonyl-CoA(5-)  (cytosol)

11. 3-Oxopropanoate:NADP+ oxidoreductase (decarboxylating, CoA-acetylating)
   CoA + 3-oxopropanoate + NADP+ <=> H+ + Malonyl-CoA + NADPH  (cytosol)
   Genes: g.3796.peg.1599

Subsystem: Propanoate metabolism